De Novo Triacylglycerol Biosynthesis TG(18:3(9Z,12Z,15Z)/22:5(7Z,10Z,13Z,16Z,19Z)/20:5(5Z,8Z,11Z,14Z,17Z)) (SMP0157941)

Organism: Bos taurus
Category: Metabolite Pathway / Metabolic
Propagated by homology from SMP0025759

Description
A triglyceride (TG, triacylglycerol, TAG, or triacylglyceride) is an ester derived from glycerol and three fatty acids. Triglycerides are the main constituents of body fat in humans and other animals, as well as vegetable fat. They are also present in the blood to enable the bidirectional transference of adipose fat and blood glucose from the liver, and are a major component of human skin oils. (Wikipedia) De novo biosynthesis of triglycerides is also known as the phosphatidic acid pathway, and it is mainly associated with the liver and adipose tissue. All membrane-localized enzymes are coloured dark green in the image. First, dihydroxyacetone phosphate (or glycerone phosphate) from glycolysis is used by the cytosolic enzyme glycerol-3-phosphate dehydrogenase [NAD(+)] to synthesize sn-glycerol 3-phosphate. Second, the mitochondrial outer membrane enzyme glycerol-3-phosphate acyltransferase esterifies an acyl-group to the sn-1 position of sn-glycerol 3-phosphate to form 1-acyl-sn-glycerol 3-phosphate (lysophosphatidic acid or LPA). The next three steps are localized to the endoplasmic reticulum membrane. The enzyme 1-acyl-sn-glycerol-3-phosphate acyltransferase converts LPA into phosphatidic acid (1,2-diacyl-sn-glycerol 3-phosphate) by esterifying an acyl-group to the sn-2 position of the glycerol backbone. Next, magnesium-dependent phosphatidate phosphatase catalyzes the conversion of phosphatidic acid into diacylglycerol. Last, the enzyme diacylglycerol O-acyltransferase synthesizes triacylglycerol from diacylglycerol and a fatty acyl-CoA.

Reactions among these elements
1. Dihydroxyacetone phosphate + NADH => Glycerol 3-phosphate + NAD; catalyst: Glycerol-3-phosphate dehydrogenase [NAD(+)], cytoplasmic (GPD1)
2. α-Linolenoyl-CoA + Glycerol 3-phosphate => Coenzyme A + LysoPA(18:3(9Z,12Z,15Z)/0:0); catalyst: Glycerol-3-phosphate acyltransferase (GNPAT)
3. LysoPA(18:3(9Z,12Z,15Z)/0:0) + Clupanodonoyl-CoA => Coenzyme A + PA(18:3(9Z,12Z,15Z)/22:5(7Z,10Z,13Z,16Z,19Z)); catalyst: 1-Acyl-sn-glycerol-3-phosphate acyltransferase (AGPAT1)
4. PA(18:3(9Z,12Z,15Z)/22:5(7Z,10Z,13Z,16Z,19Z)) + Water => DG(18:3(9Z,12Z,15Z)/22:5(7Z,10Z,13Z,16Z,19Z)/0:0) + Phosphate; catalyst: Phosphatidate phosphatase
5. DG(18:3(9Z,12Z,15Z)/22:5(7Z,10Z,13Z,16Z,19Z)/0:0) + Eicosapentaenoyl-CoA => TG(18:3(9Z,12Z,15Z)/22:5(7Z,10Z,13Z,16Z,19Z)/20:5(5Z,8Z,11Z,14Z,17Z)) + Coenzyme A; catalyst: Diacylglycerol O-acyltransferase

Proteins
Glycerol-3-phosphate dehydrogenase [NAD(+)], cytoplasmic (GPD1, Q5EA88)

Metabolites
Clupanodonoyl-CoA; Coenzyme A; DG(18:3(9Z,12Z,15Z)/22:5(7Z,10Z,13Z,16Z,19Z)/0:0); Dihydroxyacetone phosphate; Eicosapentaenoyl-CoA; Glycerol 3-phosphate; Hydrogen Ion; LysoPA(18:3(9Z,12Z,15Z)/0:0); NAD; NADH; PA(18:3(9Z,12Z,15Z)/22:5(7Z,10Z,13Z,16Z,19Z)); Phosphate; TG(18:3(9Z,12Z,15Z)/22:5(7Z,10Z,13Z,16Z,19Z)/20:5(5Z,8Z,11Z,14Z,17Z)); Water; α-Linolenoyl-CoA

References
PMID 16305752, PMID 16276094, PMID 11860120, PMID 19393038, PMID 11827942, PMID 12077321